Cardiolipin Biosynthesis CL(8:0/i-17:0/20:0/24:0) (SMP0519436)

Organism: Mus musculus
Category: Metabolite Pathway / Metabolic

Summary:
Cardiolipin (CL) is an important component of the inner mitochondrial membrane where it constitutes about 20% of the total lipid composition. It is essential for the optimal function of numerous enzymes that are involved in mitochondrial energy metabolism (Wikipedia). Cardiolipin biosynthesis occurs mainly in the mitochondria, but there also exists an alternative synthesis route for CDP-diacylglycerol that takes place in the endoplasmic reticulum. This second route may supplement this pathway. All membrane-localized enzymes are coloured dark green in the image. First, dihydroxyacetone phosphate (or glycerone phosphate) from glycolysis is used by the cytosolic enzyme glycerol-3-phosphate dehydrogenase [NAD(+)] to synthesize sn-glycerol 3-phosphate. Second, the mitochondrial outer membrane enzyme glycerol-3-phosphate acyltransferase esterifies an acyl-group to the sn-1 position of sn-glycerol 3-phosphate to form 1-acyl-sn-glycerol 3-phosphate (lysophosphatidic acid or LPA). Third, the enzyme 1-acyl-sn-glycerol-3-phosphate acyltransferase converts LPA into phosphatidic acid (PA or 1,2-diacyl-sn-glycerol 3-phosphate) by esterifying an acyl-group to the sn-2 position of the glycerol backbone. PA is then transferred to the inner mitochondrial membrane to continue cardiolipin synthesis. Fourth, magnesium-dependent phosphatidate cytidylyltransferase catalyzes the conversion of PA into CDP-diacylglycerol. Fifth, CDP-diacylglycerol--glycerol-3-phosphate 3-phosphatidyltransferase synthesizes phosphatidylglycerophosphate (PGP). Sixth, phosphatidylglycerophosphatase and protein-tyrosine phosphatase dephosphorylates PGP to form phosphatidylglycerol (PG). Last, cardiolipin synthase catalyzes the synthesis of cardiolipin by transferring a phosphatidyl group from a second CDP-diacylglycerol to PG. It requires a divalent metal cation cofactor.

Proteins:
Glycerol-3-phosphate dehydrogenase [NAD(+)], cytoplasmic (Gpd1, P13707); Glycerol-3-phosphate dehydrogenase [NAD(+)], cytoplasmic (Gpd1, Q5DTS5); 1-Acyl-sn-glycerol-3-phosphate acyltransferase epsilon (Agpat5, Q9D1E8); 1-acyl-sn-glycerol-3-phosphate acyltransferase epsilon (Agpat5, Q8CGN6); Phosphatidate cytidylyltransferase 2 (Cds2, Q99L43); Phosphatidate cytidylyltransferase 2 (Cds2, Q6NSU1); CDP-diacylglycerol--glycerol-3-phosphate 3-phosphatidyltransferase, mitochondrial (Pgs1, Q8BHF7); CDP-diacylglycerol--glycerol-3-phosphate 3-phosphatidyltransferase, mitochondrial (Pgs1, Q8R4R7); Phosphatidylglycerophosphatase and protein-tyrosine phosphatase 1 (Ptpmt1, Q66GT5); Phosphatidylglycerophosphatase and protein-tyrosine phosphatase 1 (Ptpmt1, Q9D622); Glycerol-3-phosphate acyltransferase; Cardiolipin synthase

Genes in the diagram:
Gpam, Crls1

Metabolites:
CDP-DG(20:0/24:0); Coenzyme A; Cytidine monophosphate; Cytidine triphosphate; Dihydroxyacetone phosphate; Glycerol 3-phosphate; Hydrogen Ion; Isoheptadecanoyl-CoA; LysoPA(8:0/0:0); NAD; NADH; Octanoyl-CoA; PA(8:0/i-17:0); PG(16:0/16:0); Phosphate; Pyrophosphate; Water

Reactions among these elements:
1. Dihydroxyacetone phosphate + NADH => Glycerol 3-phosphate + NAD; catalyst: Glycerol-3-phosphate dehydrogenase [NAD(+)], cytoplasmic (Gpd1)
2. Octanoyl-CoA + Glycerol 3-phosphate => Coenzyme A + LysoPA(8:0/0:0); catalyst: Glycerol-3-phosphate acyltransferase (Gpam)
3. LysoPA(8:0/0:0) + Isoheptadecanoyl-CoA => Coenzyme A + PA(8:0/i-17:0); catalyst: 1-Acyl-sn-glycerol-3-phosphate acyltransferase epsilon

References:
PMID 3027100, PMID 3755721, PMID 3015943, PMID 1721057, PMID 16682971, PMID 16141072